blankName (SysBioChalmers/Yarrowia_Multifactor): Glycolysis/Gluconeogenesis
Organism: Yarrowia lipolytica CLIB122
42 reactions and 27 genes.

- acetate [nucleus] + ATP [nucleus] + CoA [nucleus] + 0.00213856 prot_Q6C2Q5 [cytoplasm] => acetyl-CoA [nucleus] + AMP [nucleus] + diphosphate [nucleus]. acetyl-CoA synthetase nuclear, encoded by YALI0F05962g. Closed in the default model.
- NAD + ethanol + 0.003425 prot_Q6CGX5 => H+_p+1 + NADH + acetaldehyde in the cytoplasm. alcohol dehydrogenase (ethanol to acetaldehyde), encoded by YALI0A15147g.
- H+_p+1 + 2,3-bisphospho-D-glyceric acid + 1.39512 prot_Q6CFX7 => 1,3-bisphospho-D-glycerate in the cytoplasm. diphosphoglyceromutase (reversible), encoded by YALI0B02728g.
- 1,3-bisphospho-D-glycerate + 6.32824 prot_Q6CFX7 => H+_p+1 + 2,3-bisphospho-D-glyceric acid in the cytoplasm. diphosphoglyceromutase, encoded by YALI0B02728g.
- H+_p+1 + NADH + 1,3-bisphospho-D-glycerate + 0.115421 prot_Q6CCU7 => NAD + phosphate + glyceraldehyde 3-phosphate in the cytoplasm. glyceraldehyde-3-phosphate dehydrogenase (reversible), encoded by YALI0C06369g.
- glyceraldehyde 3-phosphate + 0.182849 prot_Q6C2T9 => dihydroxyacetone phosphate in the cytoplasm. triose-phosphate isomerase (reversible), encoded by YALI0F05214g.
- dihydroxyacetone phosphate + 0.0148944 prot_Q6C2T9 => glyceraldehyde 3-phosphate in the cytoplasm. triose-phosphate isomerase, encoded by YALI0F05214g.
- dihydroxyacetone phosphate + glyceraldehyde 3-phosphate + 0.77654 prot_Q6C4K5 => D-fructose 1,6-bisphosphate in the cytoplasm. fructose-bisphosphate aldolase (reversible), encoded by YALI0E26004g.
- H2O + D-fructose 1,6-bisphosphate + 2.08039 prot_Q6CGV1 => D-fructose 6-phosphate + phosphate in the cytoplasm. fructose-bisphosphatase, encoded by YALI0A15972g.
- D-fructose 6-phosphate + 0.0264714 prot_Q6C2I1 => D-glucose 6-phosphate in the cytoplasm. glucose-6-phosphate isomerase (reversible), encoded by YALI0F07711g.
- D-glucose 6-phosphate + 0.00622293 prot_Q6C2I1 => D-fructose 6-phosphate in the cytoplasm. glucose-6-phosphate isomerase, encoded by YALI0F07711g.
- ATP + D-fructose 6-phosphate + 0.0807291 prot_P59680 => H+_p+1 + ADP + D-fructose 1,6-bisphosphate in the cytoplasm. phosphofructokinase, encoded by YALI0D16357g.
- H+_p+1 + acetaldehyde + pyruvate + 0.0841787 prot_Q6C9L5 => (R)-acetoin + CO2 in the cytoplasm. pyruvate decarboxylase (acetoin-forming), encoded by YALI0D10131g.
- H+_p+1 + acetaldehyde + pyruvate + 0.088858 prot_Q6CA04 => (R)-acetoin + CO2 in the cytoplasm. pyruvate decarboxylase (acetoin-forming), encoded by YALI0D06930g.
- H+_p+1 + phosphoenolpyruvate + ADP + 0.0678496 prot_P30614 => ATP + pyruvate in the cytoplasm. pyruvate kinase, encoded by YALI0F09185g.
- D-fructose 1,6-bisphosphate + 0.172102 prot_Q6C4K5 => dihydroxyacetone phosphate + glyceraldehyde 3-phosphate in the cytoplasm. fructose-bisphosphate aldolase, encoded by YALI0E26004g.
- NAD + phosphate + glyceraldehyde 3-phosphate + 0.0717321 prot_Q6CCU7 => H+_p+1 + NADH + 1,3-bisphospho-D-glycerate in the cytoplasm. glyceraldehyde-3-phosphate dehydrogenase, encoded by YALI0C06369g.
- ADP + 1,3-bisphospho-D-glycerate + 0.0129132 prot_P29407 => ATP + 3-phosphoglycerate in the cytoplasm. phosphoglycerate kinase, encoded by YALI0D12400g.
- ATP + 3-phosphoglycerate + 0.0351318 prot_P29407 => ADP + 1,3-bisphospho-D-glycerate in the cytoplasm. phosphoglycerate kinase (reversible), encoded by YALI0D12400g.
- 3-phosphoglycerate + 0.0144439 prot_Q6CFX7 => 2-phospho-D-glyceric acid in the cytoplasm. phosphoglycerate mutase, encoded by YALI0B02728g.
- 2-phospho-D-glyceric acid + 0.50396 prot_Q6C1F3 => phosphoenolpyruvate + H2O in the cytoplasm. enolase, encoded by YALI0F16819g.
- phosphoenolpyruvate + H2O + 0.385693 prot_Q6C1F3 => 2-phospho-D-glyceric acid in the cytoplasm. enolase (reversible), encoded by YALI0F16819g.
- 2-phospho-D-glyceric acid + 1.21443 prot_Q6CFX7 => 3-phosphoglycerate in the cytoplasm. phosphoglycerate mutase (reversible), encoded by YALI0B02728g.
- D-glucose 6-phosphate + 2.0542 prot_Q6C7B8 => D-glucose 1-phosphate in the cytoplasm. phosphoglucomutase, encoded by YALI0E02090g.
- D-glucose 1-phosphate + 1.24272 prot_Q6C7B8 => D-glucose 6-phosphate in the cytoplasm. phosphoglucomutase (reversible), encoded by YALI0E02090g.
- acetaldehyde + H2O + NADP(+) + 1.19489 prot_Q6CD79 => 2 H+_p+1 + acetate + NADPH in the cytoplasm. aldehyde dehydrogenase (acetaldehyde, NADP), encoded by YALI0C03025g. Closed in the default model.
- ATP + acetate + CoA + 0.00213856 prot_Q6C2Q5 => diphosphate + acetyl-CoA + AMP in the cytoplasm. acetyl-CoA synthetase, encoded by YALI0F05962g.
- NAD + acetaldehyde + H2O + 2.17898 prot_Q6C9V7 => H+_p+1 + NADH + acetate in the cytoplasm. acetaldehyde dehydrogenase, encoded by YALI0D07942g. Closed in the default model.
- NAD + acetaldehyde + H2O + 1.70979 prot_Q6C2W9 => H+_p+1 + NADH + acetate in the cytoplasm. acetaldehyde dehydrogenase, encoded by YALI0F04444g. Closed in the default model.
- 2 acetaldehyde + 7.01179 prot_Q6C9L5 => (R)-acetoin in the cytoplasm. acetaldehyde condensation, encoded by YALI0D10131g.
- 2 acetaldehyde + 2.51248 prot_Q6CA04 => (R)-acetoin in the cytoplasm. acetaldehyde condensation, encoded by YALI0D06930g.
- NAD + ethanol + 0.00343102 prot_Q6CGT5 => H+_p+1 + NADH + acetaldehyde in the cytoplasm. alcohol dehydrogenase (ethanol to acetaldehyde), encoded by YALI0A16379g.
- NAD + ethanol + 0.00343778 prot_Q6C7T0 => H+_p+1 + NADH + acetaldehyde in the cytoplasm. alcohol dehydrogenase (ethanol to acetaldehyde), encoded by YALI0D25630g.
- NAD + ethanol + 0.00347722 prot_Q6C6P0 => H+_p+1 + NADH + acetaldehyde in the cytoplasm. alcohol dehydrogenase (ethanol to acetaldehyde), encoded by YALI0E07766g.
- NAD + ethanol + 0.00345509 prot_F2Z678 => H+_p+1 + NADH + acetaldehyde in the cytoplasm. alcohol dehydrogenase (ethanol to acetaldehyde), encoded by YALI0E17787g.
- H2O [mitochondrion] + NAD [mitochondrion] + acetaldehyde [mitochondrion] + 0.0654201 prot_Q6C7J6 [cytoplasm] => acetate [mitochondrion] + 2 H+_p+1 [mitochondrion] + NADH [mitochondrion]. aldehyde dehydrogenase (acetylaldehyde, NAD), encoded by YALI0E00264g.
- acetate [mitochondrion] + ATP [mitochondrion] + CoA [mitochondrion] + 0.00213856 prot_Q6C2Q5 [cytoplasm] => diphosphate [mitochondrion] + AMP [mitochondrion] + acetyl-CoA [mitochondrion]. acetyl-CoA synthetase, encoded by YALI0F05962g. Closed in the default model.
- acetaldehyde [mitochondrion] + H+_p+1 [mitochondrion] + NADH [mitochondrion] + 0.406702 prot_Q6BZZ4 [cytoplasm] => NAD [mitochondrion] + ethanol [mitochondrion]. mitochondrial alcohol dehydrogenase, encoded by YALI0F29623g.
- NADP(+) [mitochondrion] + H2O [mitochondrion] + acetaldehyde [mitochondrion] + 0.0654201 prot_Q6C7J6 [cytoplasm] => NADPH [mitochondrion] + acetate [mitochondrion] + 2 H+_p+1 [mitochondrion]. aldehyde dehydrogenase (acetylaldehyde, NADP), encoded by YALI0E00264g. Closed in the default model.
- ATP + D-glucose + 9.84265 prot_F2Z672 => H+_p+1 + ADP + D-glucose 6-phosphate in the cytoplasm. hexokinase (D-glucose:ATP), encoded by YALI0B22308g.
- ATP + D-glucose + 0.0971944 prot_Q6C5S9 => H+_p+1 + ADP + D-glucose 6-phosphate in the cytoplasm. hexokinase (D-glucose:ATP), encoded by YALI0E15488g.
- ATP + oxaloacetate + 0.453501 prot_Q6CBN4 => phosphoenolpyruvate + ADP + CO2 in the cytoplasm. phosphoenolpyruvate carboxykinase, encoded by YALI0C16995g.